Biosynthesis of secondary metabolites - Isoalcanivorax pacificus (part 1 of 2)
KEGG pathway apac01110
Organism: Isoalcanivorax pacificus (Prokaryotes > Bacteria > other Gammaproteobacteria > Isoalcanivorax)
Genes are placed on KEGG's reference pathway by orthology. The organism may not use every step.
Class: Pathway map

## Valine/isoleucine biosynthesis, pyruvate => valine / 2-oxobutanoate => isoleucine (module M00019, complete in this genome)
(1) Pyruvate <=> (S)-2-Acetolactate. (S)-2-Acetolactate + CO2 <=> 2 Pyruvate (R00226, EC 2.2.1.6). Catalysed by acetolactate synthase I/II/III large subunit: S7S_03315, S7S_05840; acetolactate synthase I/III small subunit: ilvH (S7S_03320).
(2) (S)-2-Acetolactate <=> 3-Hydroxy-3-methyl-2-oxobutanoic acid (R05071, EC 1.1.1.86). Catalysed by ketol-acid reductoisomerase: S7S_03465.
(3) 3-Hydroxy-3-methyl-2-oxobutanoic acid <=> (R)-2,3-Dihydroxy-3-methylbutanoate. (R)-2,3-Dihydroxy-3-methylbutanoate + NADP+ <=> 3-Hydroxy-3-methyl-2-oxobutanoic acid + NADPH + H+ (R04440, EC 1.1.1.86). Catalysed by ketol-acid reductoisomerase: S7S_03465.
Alternative to steps 2-3: (S)-2-Acetolactate => (R)-2,3-Dihydroxy-3-methylbutanoate. (R)-2,3-Dihydroxy-3-methylbutanoate + NADP+ <=> (S)-2-Acetolactate + NADPH + H+ (R04439, EC 1.1.1.86). Catalysed by ketol-acid reductoisomerase: S7S_03465.
(4) (R)-2,3-Dihydroxy-3-methylbutanoate <=> 3-Methyl-2-oxobutanoic acid. (R)-2,3-Dihydroxy-3-methylbutanoate <=> 3-Methyl-2-oxobutanoic acid + H2O (R04441, EC 4.2.1.9). Catalysed by dihydroxy-acid dehydratase: S7S_02215.
(5) 3-Methyl-2-oxobutanoic acid <=> L-Valine. L-Valine + 2-Oxoglutarate <=> 3-Methyl-2-oxobutanoic acid + L-Glutamate (R01214, EC 2.6.1.42). Catalysed by branched-chain amino acid aminotransferase: S7S_02245.
(6) New starting compound: 2-Oxobutanoate <=> (S)-2-Aceto-2-hydroxybutanoate. Pyruvate + 2-Oxobutanoate <=> (S)-2-Aceto-2-hydroxybutanoate + CO2 (R08648, EC 2.2.1.6). Catalysed by acetolactate synthase I/II/III large subunit: S7S_03315, S7S_05840; acetolactate synthase I/III small subunit: ilvH.
(7) (S)-2-Aceto-2-hydroxybutanoate <=> (R)-3-Hydroxy-3-methyl-2-oxopentanoate (R05069, EC 1.1.1.86). Catalysed by ketol-acid reductoisomerase: S7S_03465.
(8) (R)-3-Hydroxy-3-methyl-2-oxopentanoate <=> (R)-2,3-Dihydroxy-3-methylpentanoate. (R)-2,3-Dihydroxy-3-methylpentanoate + NADP+ <=> (R)-3-Hydroxy-3-methyl-2-oxopentanoate + NADPH + H+ (R05068, EC 1.1.1.86). Catalysed by ketol-acid reductoisomerase: S7S_03465.
(9) (R)-2,3-Dihydroxy-3-methylpentanoate <=> (S)-3-Methyl-2-oxopentanoic acid. (R)-2,3-Dihydroxy-3-methylpentanoate <=> (S)-3-Methyl-2-oxopentanoic acid + H2O (R05070, EC 4.2.1.9). Catalysed by dihydroxy-acid dehydratase: S7S_02215.
(10) (S)-3-Methyl-2-oxopentanoic acid <=> L-Isoleucine. L-Isoleucine + 2-Oxoglutarate <=> (S)-3-Methyl-2-oxopentanoic acid + L-Glutamate (R02199, EC 2.6.1.42). Catalysed by branched-chain amino acid aminotransferase: S7S_02245.

## Heme biosynthesis, plants and bacteria, glutamate => heme (module M00121, complete in this genome)
(1) L-Glutamate <=> L-Glutamyl-tRNA(Glu). tRNA(Glu) + L-Glutamate + ATP <=> L-Glutamyl-tRNA(Glu) + Diphosphate + AMP (R05578, EC 6.1.1.17). Catalysed by glutamyl-tRNA synthetase: gltX (S7S_07945).
(2) L-Glutamyl-tRNA(Glu) <=> (S)-4-Amino-5-oxopentanoate. L-Glutamyl-tRNA(Glu) + NADPH + H+ <=> (S)-4-Amino-5-oxopentanoate + tRNA(Glu) + NADP+ (R04109, EC 1.2.1.70). Catalysed by glutamyl-tRNA reductase: S7S_13150.
(3) (S)-4-Amino-5-oxopentanoate <=> 5-Aminolevulinate. 5-Aminolevulinate <=> (S)-4-Amino-5-oxopentanoate (R02272, EC 5.4.3.8). Catalysed by glutamate-1-semialdehyde 2,1-aminomutase: S7S_02615.
(4) 5-Aminolevulinate <=> Porphobilinogen. 2 5-Aminolevulinate <=> Porphobilinogen + 2 H2O (R00036, EC 4.2.1.24). Catalysed by porphobilinogen synthase: S7S_02040.
(5) Porphobilinogen <=> Hydroxymethylbilane. 4 Porphobilinogen + H2O <=> Hydroxymethylbilane + 4 Ammonia (R00084, EC 2.5.1.61). Catalysed by hydroxymethylbilane synthase: hemC (S7S_02175).
(6) Hydroxymethylbilane <=> Uroporphyrinogen III. Hydroxymethylbilane <=> Uroporphyrinogen III + H2O (R03165, EC 4.2.1.75). Catalysed by uroporphyrinogen-III synthase: S7S_02180.
(7) Uroporphyrinogen III <=> Coproporphyrinogen III. Uroporphyrinogen III <=> Coproporphyrinogen III + 4 CO2 (R03197, EC 4.1.1.37). Catalysed by uroporphyrinogen decarboxylase: S7S_01735.
(8) Coproporphyrinogen III <=> Protoporphyrinogen IX. Coproporphyrinogen III + Oxygen <=> Protoporphyrinogen IX + 2 CO2 + 2 H2O (R03220, EC 1.3.3.3). Catalysed by coproporphyrinogen III oxidase: S7S_00165. Alternatively: Coproporphyrinogen III + 2 S-Adenosyl-L-methionine <=> Protoporphyrinogen IX + 2 CO2 + 2 L-Methionine + 2 5'-Deoxyadenosine (R06895, EC 1.3.98.3). Catalysed by oxygen-independent coproporphyrinogen III oxidase: S7S_09235.
(9) Protoporphyrinogen IX => Protoporphyrin. Protoporphyrinogen IX + 3 Acceptor <=> Protoporphyrin + 3 Reduced acceptor (R12605, EC 1.3.99.-). Catalysed by protoporphyrinogen IX oxidase: S7S_02630, S7S_14880.
(10) Protoporphyrin <=> Heme. Protoporphyrin + Fe2+ <=> Heme + 2 H+ (R00310, EC 4.98.1.1). Catalysed by protoporphyrin/coproporphyrin ferrochelatase: S7S_02195.

## Riboflavin biosynthesis, plants and bacteria, GTP => riboflavin/FMN/FAD (module M00125, complete in this genome)
(1) GTP <=> 2,5-Diamino-6-(5-phospho-D-ribosylamino)pyrimidin-4(3H)-one. GTP + 4 H2O <=> Formate + 2,5-Diamino-6-(5-phospho-D-ribosylamino)pyrimidin-4(3H)-one + 2 Orthophosphate (R00425, EC 3.5.4.25). Catalysed by 3,4-dihydroxy 2-butanone 4-phosphate synthase / GTP cyclohydrolase II: S7S_15575.
(2) 2,5-Diamino-6-(5-phospho-D-ribosylamino)pyrimidin-4(3H)-one <=> 5-Amino-6-(5'-phosphoribosylamino)uracil. 2,5-Diamino-6-(5-phospho-D-ribosylamino)pyrimidin-4(3H)-one + H2O <=> 5-Amino-6-(5'-phosphoribosylamino)uracil + Ammonia (R03459, EC 3.5.4.26). Catalysed by diaminohydroxyphosphoribosylaminopyrimidine deaminase / 5-amino-6-(5-phosphoribosylamino)uracil reductase: S7S_15585.
(3) 5-Amino-6-(5'-phosphoribosylamino)uracil <=> 5-Amino-6-(5'-phospho-D-ribitylamino)uracil. 5-Amino-6-(5'-phospho-D-ribitylamino)uracil + NADP+ <=> 5-Amino-6-(5'-phosphoribosylamino)uracil + NADPH + H+ (R03458, EC 1.1.1.193). Catalysed by diaminohydroxyphosphoribosylaminopyrimidine deaminase / 5-amino-6-(5-phosphoribosylamino)uracil reductase: S7S_15585.
(4) 5-Amino-6-(5'-phospho-D-ribitylamino)uracil <=> 5-Amino-6-(1-D-ribitylamino)uracil. 5-Amino-6-(5'-phospho-D-ribitylamino)uracil + H2O <=> 5-Amino-6-(1-D-ribitylamino)uracil + Orthophosphate (R07280, EC 3.1.3.104). Catalysed by FMN hydrolase / 5-amino-6-(5-phospho-D-ribitylamino)uracil phosphatase: S7S_01170.
(5) New starting compound: D-Ribulose 5-phosphate <=> L-3,4-Dihydroxybutan-2-one 4-phosphate. D-Ribulose 5-phosphate <=> L-3,4-Dihydroxybutan-2-one 4-phosphate + Formate (R07281, EC 4.1.99.12). Catalysed by 3,4-dihydroxy 2-butanone 4-phosphate synthase / GTP cyclohydrolase II: S7S_15575.
(6) 5-Amino-6-(1-D-ribitylamino)uracil + L-3,4-Dihydroxybutan-2-one 4-phosphate <=> 6,7-Dimethyl-8-(D-ribityl)lumazine. 5-Amino-6-(1-D-ribitylamino)uracil + L-3,4-Dihydroxybutan-2-one 4-phosphate <=> 6,7-Dimethyl-8-(D-ribityl)lumazine + 2 H2O + Orthophosphate (R04457, EC 2.5.1.78). Catalysed by 6,7-dimethyl-8-ribityllumazine synthase: S7S_15555.
(7) 6,7-Dimethyl-8-(D-ribityl)lumazine <=> Riboflavin. 2 6,7-Dimethyl-8-(D-ribityl)lumazine <=> Riboflavin + 5-Amino-6-(1-D-ribitylamino)uracil (R00066, EC 2.5.1.9). Catalysed by riboflavin synthase: S7S_15580.
(8) Riboflavin <=> FMN. ATP + Riboflavin <=> ADP + FMN (R00549, EC 2.7.1.26). Catalysed by riboflavin kinase / FMN adenylyltransferase: S7S_03200.
(9) FMN <=> FAD. ATP + FMN <=> Diphosphate + FAD (R00161, EC 2.7.7.2). Catalysed by riboflavin kinase / FMN adenylyltransferase: S7S_03200.

## Histidine biosynthesis, PRPP => histidine (module M00026, complete in this genome)
(1) 5-Phospho-alpha-D-ribose 1-diphosphate <=> 1-(5-Phospho-D-ribosyl)-ATP. 1-(5-Phospho-D-ribosyl)-ATP + Diphosphate <=> ATP + 5-Phospho-alpha-D-ribose 1-diphosphate (R01071, EC 2.4.2.17). Catalysed by ATP phosphoribosyltransferase: hisG (S7S_04600); ATP phosphoribosyltransferase regulatory subunit: S7S_15725.
(2) 1-(5-Phospho-D-ribosyl)-ATP <=> Phosphoribosyl-AMP. 1-(5-Phospho-D-ribosyl)-ATP + H2O <=> Phosphoribosyl-AMP + Diphosphate (R04035, EC 3.6.1.31). Catalysed by phosphoribosyl-ATP pyrophosphohydrolase: hisE (S7S_01620).
(3) Phosphoribosyl-AMP <=> 5-(5-Phospho-D-ribosylaminoformimino)-1-(5-phosphoribosyl)-imidazole-4-carboxamide. Phosphoribosyl-AMP + H2O <=> 5-(5-Phospho-D-ribosylaminoformimino)-1-(5-phosphoribosyl)-imidazole-4-carboxamide (R04037, EC 3.5.4.19). Catalysed by phosphoribosyl-AMP cyclohydrolase: hisI (S7S_15355).
(4) 5-(5-Phospho-D-ribosylaminoformimino)-1-(5-phosphoribosyl)-imidazole-4-carboxamide <=> N-(5'-Phospho-D-1'-ribulosylformimino)-5-amino-1-(5''-phospho-D-ribosyl)-4-imidazolecarboxamide (R04640, EC 5.3.1.16). Catalysed by phosphoribosylformimino-5-aminoimidazole carboxamide ribotide isomerase: S7S_01445.
(5) N-(5'-Phospho-D-1'-ribulosylformimino)-5-amino-1-(5''-phospho-D-ribosyl)-4-imidazolecarboxamide <=> D-erythro-1-(Imidazol-4-yl)glycerol 3-phosphate. N-(5'-Phospho-D-1'-ribulosylformimino)-5-amino-1-(5''-phospho-D-ribosyl)-4-imidazolecarboxamide + L-Glutamine <=> D-erythro-1-(Imidazol-4-yl)glycerol 3-phosphate + 1-(5'-Phosphoribosyl)-5-amino-4-imidazolecarboxamide + L-Glutamate (R04558, EC 4.3.2.10). Catalysed by imidazole glycerol-phosphate synthase subunit HisF: S7S_01455; imidazole glycerol-phosphate synthase subunit HisH: S7S_01440.
(6) D-erythro-1-(Imidazol-4-yl)glycerol 3-phosphate <=> 3-(Imidazol-4-yl)-2-oxopropyl phosphate. D-erythro-1-(Imidazol-4-yl)glycerol 3-phosphate <=> 3-(Imidazol-4-yl)-2-oxopropyl phosphate + H2O (R03457, EC 4.2.1.19). Catalysed by imidazoleglycerol-phosphate dehydratase: S7S_01435.
(7) 3-(Imidazol-4-yl)-2-oxopropyl phosphate <=> L-Histidinol phosphate. L-Histidinol phosphate + 2-Oxoglutarate <=> 3-(Imidazol-4-yl)-2-oxopropyl phosphate + L-Glutamate (R03243, EC 2.6.1.9). Catalysed by histidinol-phosphate aminotransferase: S7S_04610, S7S_10725.
(8) L-Histidinol phosphate <=> L-Histidinol. Reaction R03013. No gene is listed for this step.
(9) L-Histidinol <=> L-Histidinal. L-Histidinol + NAD+ <=> L-Histidinal + NADH + H+ (R03012, EC 1.1.1.23). Catalysed by histidinol dehydrogenase: S7S_04605.
(10) L-Histidinal <=> L-Histidine. L-Histidinal + H2O + NAD+ <=> L-Histidine + NADH + H+ (R01163, EC 1.1.1.23). Catalysed by histidinol dehydrogenase: S7S_04605.

## Ubiquinone biosynthesis, prokaryotes, chorismate (+ polyprenyl-PP) => ubiquinol (module M00117, complete in this genome)
(1) Chorismate <=> 4-Hydroxybenzoate. 4-Hydroxybenzoate + Pyruvate <=> Chorismate (R01302, EC 4.1.3.40). Catalysed by chorismate lyase: S7S_17725.
(2) 4-Hydroxybenzoate + all-trans-Polyprenyl diphosphate <=> 4-Hydroxy-3-polyprenylbenzoate. all-trans-Polyprenyl diphosphate + 4-Hydroxybenzoate <=> 4-Hydroxy-3-polyprenylbenzoate + Diphosphate (R05000, EC 2.5.1.39). Catalysed by 4-hydroxybenzoate polyprenyltransferase: S7S_17730.
(3) 4-Hydroxy-3-polyprenylbenzoate <=> 2-Polyprenylphenol. 2-Polyprenylphenol + CO2 <=> 4-Hydroxy-3-polyprenylbenzoate (R04985, EC 4.1.1.98). Catalysed by 4-hydroxy-3-polyprenylbenzoate decarboxylase: S7S_02005; flavin prenyltransferase: S7S_13810.
(4) 2-Polyprenylphenol <=> 2-Polyprenyl-6-hydroxyphenol. 2-Polyprenylphenol + NADPH + H+ + Oxygen <=> 2-Polyprenyl-6-hydroxyphenol + NADP+ + H2O (R08768, EC 1.14.13.240). Catalysed by 2-polyprenylphenol 6-hydroxylase: S7S_00970.
(5) 2-Polyprenyl-6-hydroxyphenol <=> 2-Polyprenyl-6-methoxyphenol. 2-Polyprenyl-6-hydroxyphenol + S-Adenosyl-L-methionine <=> 2-Polyprenyl-6-methoxyphenol + S-Adenosyl-L-homocysteine (R08769, EC 2.1.1.222). Catalysed by 2-polyprenyl-6-hydroxyphenyl methylase / 3-demethylubiquinone-9 3-methyltransferase: S7S_10750.
(6) 2-Polyprenyl-6-methoxyphenol <=> 2-Methoxy-6-all-trans-polyprenyl-1,4-benzoquinol. 2-Polyprenyl-6-methoxyphenol + Oxygen <=> 2-Methoxy-6-all-trans-polyprenyl-1,4-benzoquinol + H2O (R12658, EC 1.14.13.-). Catalysed by 2-octaprenyl-6-methoxyphenol hydroxylase: S7S_00965.
(7) 2-Methoxy-6-all-trans-polyprenyl-1,4-benzoquinol <=> 5-Methoxy-2-methyl-3-(all-trans-polyprenyl)benzene-1,4-diol. S-Adenosyl-L-methionine + 2-Methoxy-6-all-trans-polyprenyl-1,4-benzoquinol <=> S-Adenosyl-L-homocysteine + 5-Methoxy-2-methyl-3-(all-trans-polyprenyl)benzene-1,4-diol (R09737, EC 2.1.1.201). Catalysed by demethylmenaquinone methyltransferase / 2-methoxy-6-polyprenyl-1,4-benzoquinol methylase: S7S_01635.
(8) 5-Methoxy-2-methyl-3-(all-trans-polyprenyl)benzene-1,4-diol <=> 3-Demethylubiquinol. 5-Methoxy-2-methyl-3-(all-trans-polyprenyl)benzene-1,4-diol + Reduced acceptor + Oxygen <=> 3-Demethylubiquinol + Acceptor + H2O (R12067, EC 1.14.99.60). Catalysed by 3-demethoxyubiquinol 3-hydroxylase: S7S_13990.
(9) 3-Demethylubiquinol <=> Ubiquinol. S-Adenosyl-L-methionine + 3-Demethylubiquinol <=> S-Adenosyl-L-homocysteine + Ubiquinol (R12657, EC 2.1.1.64). Catalysed by 2-polyprenyl-6-hydroxyphenyl methylase / 3-demethylubiquinone-9 3-methyltransferase: S7S_10750.

## Siroheme biosynthesis, glutamyl-tRNA => siroheme (module M00846, complete in this genome)
(1) L-Glutamyl-tRNA(Glu) <=> (S)-4-Amino-5-oxopentanoate. Reaction R04109 (S7S_13150), as in step 2 of module M00121.
(2) (S)-4-Amino-5-oxopentanoate <=> 5-Aminolevulinate. Reaction R02272 (S7S_02615), as in step 3 of module M00121.
(3) 5-Aminolevulinate <=> Porphobilinogen. Reaction R00036 (S7S_02040), as in step 4 of module M00121.
(4) Porphobilinogen <=> Hydroxymethylbilane. Reaction R00084 (hemC), as in step 5 of module M00121.
(5) Hydroxymethylbilane <=> Uroporphyrinogen III. Reaction R03165 (S7S_02180), as in step 6 of module M00121.
(6) Uroporphyrinogen III <=> Precorrin 2. 2 S-Adenosyl-L-methionine + Uroporphyrinogen III <=> 2 S-Adenosyl-L-homocysteine + Precorrin 2 (R03194, EC 2.1.1.107). Catalysed by uroporphyrin-III C-methyltransferase / precorrin-2 dehydrogenase / sirohydrochlorin ferrochelatase: S7S_08990; uroporphyrin-III C-methyltransferase: S7S_08775; uroporphyrin-III C-methyltransferase: S7S_02185.
(7) Precorrin 2 <=> Sirohydrochlorin. Precorrin 2 + NAD+ <=> Sirohydrochlorin + NADH + H+ (R03947, EC 1.3.1.76). Catalysed by uroporphyrin-III C-methyltransferase / precorrin-2 dehydrogenase / sirohydrochlorin ferrochelatase: S7S_08990.
(8) Sirohydrochlorin <=> Siroheme. Siroheme + 2 H+ <=> Fe2+ + Sirohydrochlorin (R02864, EC 4.99.1.4). Catalysed by uroporphyrin-III C-methyltransferase / precorrin-2 dehydrogenase / sirohydrochlorin ferrochelatase: S7S_08990.

## Shikimate pathway, phosphoenolpyruvate + erythrose-4P => chorismate (module M00022, complete in this genome)
(1) Phosphoenolpyruvate + D-Erythrose 4-phosphate <=> 2-Dehydro-3-deoxy-D-arabino-heptonate 7-phosphate. Phosphoenolpyruvate + D-Erythrose 4-phosphate + H2O <=> 2-Dehydro-3-deoxy-D-arabino-heptonate 7-phosphate + Orthophosphate (R01826, EC 2.5.1.54). Catalysed by 3-deoxy-7-phosphoheptulonate synthase: S7S_08515, S7S_15095.
(2) 2-Dehydro-3-deoxy-D-arabino-heptonate 7-phosphate <=> 3-Dehydroquinate. 2-Dehydro-3-deoxy-D-arabino-heptonate 7-phosphate <=> 3-Dehydroquinate + Orthophosphate (R03083, EC 4.2.3.4). Catalysed by 3-dehydroquinate synthase: S7S_01715.
(3) 3-Dehydroquinate <=> 3-Dehydroshikimate. 3-Dehydroquinate <=> 3-Dehydroshikimate + H2O (R03084, EC 4.2.1.10). Catalysed by 3-dehydroquinate dehydratase II: S7S_13925.
(4) 3-Dehydroshikimate <=> Shikimate. Shikimate + NADP+ <=> 3-Dehydroshikimate + NADPH + H+ (R02413, EC 1.1.1.25). Catalysed by shikimate dehydrogenase: S7S_00170.
(5) Shikimate <=> Shikimate 3-phosphate. ATP + Shikimate <=> ADP + Shikimate 3-phosphate (R02412, EC 2.7.1.71). Catalysed by shikimate kinase: S7S_01710.
(6) Shikimate 3-phosphate <=> 5-O-(1-Carboxyvinyl)-3-phosphoshikimate. Phosphoenolpyruvate + Shikimate 3-phosphate <=> Orthophosphate + 5-O-(1-Carboxyvinyl)-3-phosphoshikimate (R03460, EC 2.5.1.19). Catalysed by cyclohexadieny/prephenate dehydrogenase / 3-phosphoshikimate 1-carboxyvinyltransferase: S7S_10720.
(7) 5-O-(1-Carboxyvinyl)-3-phosphoshikimate <=> Chorismate. 5-O-(1-Carboxyvinyl)-3-phosphoshikimate <=> Chorismate + Orthophosphate (R01714, EC 4.2.3.5). Catalysed by chorismate synthase: S7S_08165.

## Tryptophan biosynthesis, chorismate => tryptophan (module M00023, complete in this genome)
(1) Chorismate <=> Anthranilate. Chorismate + Ammonia <=> Anthranilate + Pyruvate + H2O (R00985, EC 4.1.3.27). Catalysed by anthranilate synthase component I: S7S_14530; anthranilate synthase component II: S7S_14160. Alternatively: Chorismate + L-Glutamine <=> Anthranilate + Pyruvate + L-Glutamate (R00986, EC 4.1.3.27). Catalysed by anthranilate synthase component I: S7S_14530; anthranilate synthase component II: S7S_14160.
(2) Anthranilate <=> N-(5-Phospho-D-ribosyl)anthranilate. N-(5-Phospho-D-ribosyl)anthranilate + Diphosphate <=> Anthranilate + 5-Phospho-alpha-D-ribose 1-diphosphate (R01073, EC 2.4.2.18). Catalysed by anthranilate phosphoribosyltransferase: S7S_14155.
(3) N-(5-Phospho-D-ribosyl)anthranilate <=> 1-(2-Carboxyphenylamino)-1-deoxy-D-ribulose 5-phosphate (R03509, EC 5.3.1.24). Catalysed by phosphoribosylanthranilate isomerase: S7S_08235.
(4) 1-(2-Carboxyphenylamino)-1-deoxy-D-ribulose 5-phosphate <=> Indoleglycerol phosphate. 1-(2-Carboxyphenylamino)-1-deoxy-D-ribulose 5-phosphate <=> Indoleglycerol phosphate + CO2 + H2O (R03508, EC 4.1.1.48). Catalysed by indole-3-glycerol phosphate synthase: S7S_14150.
(5) Indoleglycerol phosphate <=> L-Tryptophan. L-Serine + Indoleglycerol phosphate <=> L-Tryptophan + D-Glyceraldehyde 3-phosphate + H2O (R02722, EC 4.2.1.20). Catalysed by tryptophan synthase alpha chain: S7S_08245; tryptophan synthase beta chain: S7S_08240.

## Glyoxylate cycle (module M00012, complete in this genome)
(1) Acetyl-CoA + Oxaloacetate <=> Citrate. Citrate + CoA <=> Acetyl-CoA + H2O + Oxaloacetate (R00351, EC 2.3.3.1, 2.3.3.5). Catalysed by citrate synthase: gltA (S7S_07975); 2-methylcitrate synthase: S7S_09565.
(2) Citrate <=> cis-Aconitate. Citrate <=> cis-Aconitate + H2O (R01325, EC 4.2.1.3). Catalysed by aconitate hydratase: S7S_05815; aconitate hydratase 2 / 2-methylisocitrate dehydratase: S7S_09935.
(3) cis-Aconitate <=> Isocitrate. Isocitrate <=> cis-Aconitate + H2O (R01900, EC 4.2.1.3). Catalysed by aconitate hydratase: S7S_05815; aconitate hydratase 2 / 2-methylisocitrate dehydratase: S7S_09935.
(4) Isocitrate <=> Glyoxylate. Isocitrate <=> Succinate + Glyoxylate (R00479, EC 4.1.3.1). Catalysed by isocitrate/methylisocitrate lyase: S7S_16845.
(5) Acetyl-CoA + Glyoxylate <=> (S)-Malate. (S)-Malate + CoA <=> Acetyl-CoA + H2O + Glyoxylate (R00472, EC 2.3.3.9). Catalysed by malate synthase: S7S_08850.
(6) (S)-Malate <=> Oxaloacetate. (S)-Malate + NAD+ <=> Oxaloacetate + NADH + H+ (R00342, EC 1.1.1.37). Catalysed by malate dehydrogenase: S7S_08695.

## Threonine biosynthesis, aspartate => homoserine => threonine (module M00018, complete in this genome)
(1) L-Aspartate <=> 4-Phospho-L-aspartate. ATP + L-Aspartate <=> ADP + 4-Phospho-L-aspartate (R00480, EC 2.7.2.4). Catalysed by aspartate kinase: S7S_11170.
(2) 4-Phospho-L-aspartate <=> L-Aspartate 4-semialdehyde. L-Aspartate 4-semialdehyde + Orthophosphate + NADP+ <=> 4-Phospho-L-aspartate + NADPH + H+ (R02291, EC 1.2.1.11). Catalysed by aspartate-semialdehyde dehydrogenase: S7S_08215, S7S_08220.
(3) L-Aspartate 4-semialdehyde <=> L-Homoserine. L-Homoserine + NAD+ <=> L-Aspartate 4-semialdehyde + NADH + H+ (R01773, EC 1.1.1.3). Catalysed by homoserine dehydrogenase: S7S_04235. Alternatively: L-Homoserine + NADP+ <=> L-Aspartate 4-semialdehyde + NADPH + H+ (R01775, EC 1.1.1.3). Catalysed by homoserine dehydrogenase: S7S_04235.
(4) L-Homoserine <=> O-Phospho-L-homoserine. ATP + L-Homoserine <=> ADP + O-Phospho-L-homoserine (R01771, EC 2.7.1.39). Catalysed by phosphoserine / homoserine phosphotransferase: thrH (S7S_09615); homoserine kinase type II: S7S_17645.
(5) O-Phospho-L-homoserine <=> L-Threonine. O-Phospho-L-homoserine + H2O <=> L-Threonine + Orthophosphate (R01466, EC 4.2.3.1). Catalysed by threonine synthase: S7S_04240.

## Pantothenate biosynthesis, valine/L-aspartate => pantothenate (module M00119, complete in this genome)
(1) L-Valine <=> 3-Methyl-2-oxobutanoic acid. Reaction R01214 (S7S_02245), as in step 5 of module M00019.
(2) 3-Methyl-2-oxobutanoic acid <=> 2-Dehydropantoate. 5,10-Methylenetetrahydrofolate + 3-Methyl-2-oxobutanoic acid + H2O <=> Tetrahydrofolate + 2-Dehydropantoate (R01226, EC 2.1.2.11). Catalysed by 3-methyl-2-oxobutanoate hydroxymethyltransferase: S7S_15945, S7S_17140.
(3) 2-Dehydropantoate <=> (R)-Pantoate. (R)-Pantoate + NADP+ <=> 2-Dehydropantoate + NADPH + H+ (R02472, EC 1.1.1.169). Catalysed by 2-dehydropantoate 2-reductase: S7S_05020, S7S_06885.
(4) New starting compound: L-Aspartate <=> beta-Alanine. L-Aspartate <=> beta-Alanine + CO2 (R00489, EC 4.1.1.11). Catalysed by aspartate 1-decarboxylase: S7S_15955.
(5) (R)-Pantoate + beta-Alanine <=> Pantothenate. ATP + (R)-Pantoate + beta-Alanine <=> AMP + Diphosphate + Pantothenate (R02473, EC 6.3.2.1). Catalysed by pantoate--beta-alanine ligase: S7S_15950.

## Leucine biosynthesis, 2-oxoisovalerate => 2-oxoisocaproate (module M00432, complete in this genome)
(1) 3-Methyl-2-oxobutanoic acid + Acetyl-CoA <=> alpha-Isopropylmalate. alpha-Isopropylmalate + CoA <=> Acetyl-CoA + 3-Methyl-2-oxobutanoic acid + H2O (R01213, EC 2.3.3.13). Catalysed by 2-isopropylmalate synthase: S7S_01930.
(2) alpha-Isopropylmalate <=> (2R,3S)-3-Isopropylmalate. alpha-Isopropylmalate <=> 2-Isopropylmaleate + H2O (R03968, EC 4.2.1.33). Catalysed by 3-isopropylmalate/(R)-2-methylmalate dehydratase large subunit: S7S_08200; 3-isopropylmalate/(R)-2-methylmalate dehydratase small subunit: leuD (S7S_08205). Then: (2R,3S)-3-Isopropylmalate <=> 2-Isopropylmaleate + H2O (R04001, EC 4.2.1.33). Catalysed by 3-isopropylmalate/(R)-2-methylmalate dehydratase large subunit: S7S_08200; 3-isopropylmalate/(R)-2-methylmalate dehydratase small subunit: leuD.
(3) (2R,3S)-3-Isopropylmalate => 4-Methyl-2-oxopentanoate. (2R,3S)-3-Isopropylmalate + NAD+ <=> (2S)-2-Isopropyl-3-oxosuccinate + NADH + H+ (R04426, EC 1.1.1.85). Catalysed by 3-isopropylmalate dehydrogenase: S7S_08210. Then: 4-Methyl-2-oxopentanoate + CO2 <=> (2S)-2-Isopropyl-3-oxosuccinate (R01652). Non-enzymatic.

## C5 isoprenoid biosynthesis, non-mevalonate pathway (module M00096, partly present)
(1) D-Glyceraldehyde 3-phosphate + Pyruvate <=> 1-Deoxy-D-xylulose 5-phosphate. Pyruvate + D-Glyceraldehyde 3-phosphate <=> 1-Deoxy-D-xylulose 5-phosphate + CO2 (R05636, EC 2.2.1.7). Catalysed by 1-deoxy-D-xylulose-5-phosphate synthase: S7S_15510.
(2) 1-Deoxy-D-xylulose 5-phosphate <=> 2-C-Methyl-D-erythritol 4-phosphate. 2-C-Methyl-D-erythritol 4-phosphate + NADP+ <=> 1-Deoxy-D-xylulose 5-phosphate + NADPH + H+ (R05688, EC 1.1.1.267). Catalysed by 1-deoxy-D-xylulose-5-phosphate reductoisomerase: S7S_12070.
(3) 2-C-Methyl-D-erythritol 4-phosphate <=> 4-(Cytidine 5'-diphospho)-2-C-methyl-D-erythritol. 2-C-Methyl-D-erythritol 4-phosphate + CTP <=> 4-(Cytidine 5'-diphospho)-2-C-methyl-D-erythritol + Diphosphate (R05633, EC 2.7.7.60). Catalysed by 2-C-methyl-D-erythritol 4-phosphate cytidylyltransferase: S7S_11980.
(4) 4-(Cytidine 5'-diphospho)-2-C-methyl-D-erythritol <=> 2-Phospho-4-(cytidine 5'-diphospho)-2-C-methyl-D-erythritol. 4-(Cytidine 5'-diphospho)-2-C-methyl-D-erythritol + ATP <=> 2-Phospho-4-(cytidine 5'-diphospho)-2-C-methyl-D-erythritol + ADP (R05634, EC 2.7.1.148). Catalysed by 4-diphosphocytidyl-2-C-methyl-D-erythritol kinase: S7S_13165.
(5) 2-Phospho-4-(cytidine 5'-diphospho)-2-C-methyl-D-erythritol <=> 2-C-Methyl-D-erythritol 2,4-cyclodiphosphate. 2-Phospho-4-(cytidine 5'-diphospho)-2-C-methyl-D-erythritol <=> 2-C-Methyl-D-erythritol 2,4-cyclodiphosphate + CMP (R05637, EC 4.6.1.12). Catalysed by 2-C-methyl-D-erythritol 2,4-cyclodiphosphate synthase: S7S_11975.
(6) 2-C-Methyl-D-erythritol 2,4-cyclodiphosphate <=> 1-Hydroxy-2-methyl-2-butenyl 4-diphosphate. 2-C-Methyl-D-erythritol 2,4-cyclodiphosphate + 2 Reduced ferredoxin <=> 1-Hydroxy-2-methyl-2-butenyl 4-diphosphate + H2O + 2 Oxidized ferredoxin (R08689, EC 1.17.7.1). Catalysed by (E)-4-hydroxy-3-methylbut-2-enyl-diphosphate synthase: S7S_03760. Alternatively: 1-Hydroxy-2-methyl-2-butenyl 4-diphosphate + H2O + Oxidized flavodoxin <=> 2-C-Methyl-D-erythritol 2,4-cyclodiphosphate + Reduced flavodoxin (R10859, EC 1.17.7.3). Catalysed by (E)-4-hydroxy-3-methylbut-2-enyl-diphosphate synthase: S7S_03760.
(7) 1-Hydroxy-2-methyl-2-butenyl 4-diphosphate <=> Isopentenyl diphosphate. 1-Hydroxy-2-methyl-2-butenyl 4-diphosphate + 2 Reduced ferredoxin + 2 H+ <=> Isopentenyl diphosphate + 2 Oxidized ferredoxin + H2O (R05884, EC 1.17.7.4). Catalysed by 4-hydroxy-3-methylbut-2-en-1-yl diphosphate reductase: S7S_03220.
(8) Isopentenyl diphosphate <=> Dimethylallyl diphosphate. Reaction R01123. No gene is listed for this step.

## Lysine biosynthesis, DAP aminotransferase pathway, aspartate => lysine (module M00527, partly present)
(1) L-Aspartate <=> 4-Phospho-L-aspartate. Reaction R00480 (S7S_11170), as in step 1 of module M00018.
(2) 4-Phospho-L-aspartate <=> L-Aspartate 4-semialdehyde. Reaction R02291 (S7S_08215, S7S_08220), as in step 2 of module M00018.
(3) L-Aspartate 4-semialdehyde <=> (2S,4S)-4-Hydroxy-2,3,4,5-tetrahydrodipicolinate. L-Aspartate 4-semialdehyde + Pyruvate <=> (2S,4S)-4-Hydroxy-2,3,4,5-tetrahydrodipicolinate + H2O (R10147, EC 4.3.3.7). Catalysed by 4-hydroxy-tetrahydrodipicolinate synthase: S7S_06425.
(4) (2S,4S)-4-Hydroxy-2,3,4,5-tetrahydrodipicolinate <=> 2,3,4,5-Tetrahydrodipicolinate. 2,3,4,5-Tetrahydrodipicolinate + NAD+ + H2O <=> (2S,4S)-4-Hydroxy-2,3,4,5-tetrahydrodipicolinate + NADH + H+ (R04198, EC 1.17.1.8). Catalysed by 4-hydroxy-tetrahydrodipicolinate reductase: S7S_16555. Alternatively: 2,3,4,5-Tetrahydrodipicolinate + NADP+ + H2O <=> (2S,4S)-4-Hydroxy-2,3,4,5-tetrahydrodipicolinate + NADPH + H+ (R04199, EC 1.17.1.8). Catalysed by 4-hydroxy-tetrahydrodipicolinate reductase: S7S_16555.
(5) 2,3,4,5-Tetrahydrodipicolinate <=> LL-2,6-Diaminoheptanedioate. Reaction R07613. No gene is listed for this step.
(6) LL-2,6-Diaminoheptanedioate <=> meso-2,6-Diaminoheptanedioate (R02735, EC 5.1.1.7). Catalysed by diaminopimelate epimerase: S7S_01220.
(7) meso-2,6-Diaminoheptanedioate <=> L-Lysine. meso-2,6-Diaminoheptanedioate <=> L-Lysine + CO2 (R00451, EC 4.1.1.20). Catalysed by diaminopimelate decarboxylase: S7S_01255.

## Ornithine-ammonia cycle (module M00978, partly present)
(1) Ammonia <=> L-Glutamine. ATP + L-Glutamate + Ammonia <=> ADP + Orthophosphate + L-Glutamine (R00253, EC 6.3.1.2). Catalysed by glutamine synthetase: S7S_01555, S7S_12205.
(2) L-Glutamine <=> Carbamoyl phosphate. 2 ATP + L-Glutamine + HCO3- + H2O <=> 2 ADP + Orthophosphate + L-Glutamate + Carbamoyl phosphate (R00575, EC 6.3.5.5). Catalysed by carbamoyl-phosphate synthase large subunit: carB (S7S_16545); carbamoyl-phosphate synthase small subunit: S7S_16550.
(3) Carbamoyl phosphate <=> L-Citrulline. Carbamoyl phosphate + L-Ornithine <=> Orthophosphate + L-Citrulline (R01398, EC 2.1.3.3). Catalysed by ornithine carbamoyltransferase: S7S_05910.
(4) L-Citrulline <=> N-(L-Arginino)succinate. ATP + L-Citrulline + L-Aspartate <=> AMP + Diphosphate + N-(L-Arginino)succinate (R01954, EC 6.3.4.5). Catalysed by argininosuccinate synthase: S7S_11935.
(5) N-(L-Arginino)succinate <=> L-Arginine. N-(L-Arginino)succinate <=> Fumarate + L-Arginine (R01086, EC 4.3.2.1). Catalysed by argininosuccinate lyase: S7S_01280.
(6) L-Arginine <=> CO2 + Ammonia. Reaction R13308. No gene is listed for this step.

## C10-C20 isoprenoid biosynthesis, bacteria (module M00364, partly present)
(1) Dimethylallyl diphosphate + Isopentenyl diphosphate <=> Geranyl diphosphate. Dimethylallyl diphosphate + Isopentenyl diphosphate <=> Diphosphate + Geranyl diphosphate (R01658, EC 2.5.1.1). Catalysed by farnesyl diphosphate synthase: S7S_15505.
(2) Geranyl diphosphate + Isopentenyl diphosphate <=> trans,trans-Farnesyl diphosphate. Geranyl diphosphate + Isopentenyl diphosphate <=> Diphosphate + trans,trans-Farnesyl diphosphate (R02003, EC 2.5.1.10). Catalysed by farnesyl diphosphate synthase: S7S_15505.
(3) trans,trans-Farnesyl diphosphate + Isopentenyl diphosphate <=> Geranylgeranyl diphosphate. Reaction R02061. No gene is listed for this step.

## Tyrosine biosynthesis, chorismate => arogenate => tyrosine (module M00040, partly present)
(1) Chorismate <=> Prephenate (R01715, EC 5.4.99.5). Catalysed by chorismate mutase / prephenate dehydratase: S7S_10730.
(2) Prephenate <=> L-Arogenate. Reaction R01731. No gene is listed for this step.
(3) L-Arogenate <=> L-Tyrosine. L-Arogenate + NAD+ <=> L-Tyrosine + CO2 + NADH + H+ (R00732, EC 1.3.1.43). Catalysed by cyclohexadieny/prephenate dehydrogenase / 3-phosphoshikimate 1-carboxyvinyltransferase: S7S_10720.

## Further reactions
3-Oxo-OPC8-CoA <=> OPC6-CoA. OPC6-CoA + Acetyl-CoA <=> CoA + 3-Oxo-OPC8-CoA (R07891, EC 2.3.1.16). Catalysed by acetyl-CoA acyltransferase: fadA (S7S_12550).
3-Oxo-OPC6-CoA <=> OPC4-CoA. OPC4-CoA + Acetyl-CoA <=> CoA + 3-Oxo-OPC6-CoA (R07895, EC 2.3.1.16). Catalysed by acetyl-CoA acyltransferase: fadA.
3-Oxo-OPC4-CoA <=> (+)-7-Isojasmonic acid CoA. (+)-7-Isojasmonic acid CoA + Acetyl-CoA <=> CoA + 3-Oxo-OPC4-CoA (R07899, EC 2.3.1.16). Catalysed by acetyl-CoA acyltransferase: fadA.
Acetyl-CoA <=> Acetoacetyl-CoA. 2 Acetyl-CoA <=> CoA + Acetoacetyl-CoA (R00238, EC 2.3.1.16, 2.3.1.9). Catalysed by acetyl-CoA C-acetyltransferase: S7S_00565, S7S_05470, S7S_11075, S7S_13090; acetyl-CoA acyltransferase: fadA.
(S)-3-Hydroxy-3-methylglutaryl-CoA <=> (R)-Mevalonate. (R)-Mevalonate + CoA + 2 NAD+ <=> (S)-3-Hydroxy-3-methylglutaryl-CoA + 2 NADH + 2 H+ (R02081, EC 1.1.1.88). Catalysed by hydroxymethylglutaryl-CoA reductase: S7S_00595.
trans-Anhydromevalonate 5-phosphate <=> Isopentenyl phosphate. trans-Anhydromevalonate 5-phosphate <=> Isopentenyl phosphate + CO2 (R12895, EC 4.1.1.126). Catalysed by flavin prenyltransferase: S7S_13810.
1,4-Dihydroxy-2-naphthoyl-CoA <=> 1,4-Dihydroxy-2-naphthoate. 1,4-Dihydroxy-2-naphthoyl-CoA + H2O <=> 1,4-Dihydroxy-2-naphthoate + CoA (R07262, EC 3.1.2.28). Catalysed by 1,4-dihydroxy-2-naphthoyl-CoA hydrolase: S7S_08055.
2-Phosphoglycolate <=> Glycolate. 2-Phosphoglycolate + H2O <=> Glycolate + Orthophosphate (R01334, EC 3.1.3.18). Catalysed by phosphoglycolate phosphatase: S7S_08390, S7S_11895.
Hydrogen peroxide <=> Oxygen. 2 Hydrogen peroxide <=> Oxygen + 2 H2O (R00009, EC 1.11.1.6). Catalysed by catalase: S7S_17350.
Glycine <=> L-Serine. 5,10-Methylenetetrahydrofolate + Glycine + H2O <=> Tetrahydrofolate + L-Serine (R00945, EC 2.1.2.1). Catalysed by glycine hydroxymethyltransferase: S7S_15595.
Hydroxypyruvate <=> D-Glycerate. D-Glycerate + NAD+ <=> Hydroxypyruvate + NADH + H+ (R01388, EC 1.1.1.29). Catalysed by glycerate dehydrogenase: S7S_16905.
Glycine <=> Ammonia. Glycine + Tetrahydrofolate + NAD+ <=> 5,10-Methylenetetrahydrofolate + Ammonia + CO2 + NADH + H+ (R01221, EC 1.4.1.27). Catalysed by glycine cleavage system P protein (glycine dehydrogenase) subunit 1: S7S_01030; glycine cleavage system P protein (glycine dehydrogenase) subunit 2: S7S_01035; dihydrolipoyl dehydrogenase: S7S_08010; glycine cleavage system T protein (aminomethyltransferase): S7S_01020; glycine cleavage system H protein: S7S_01025.
Demethylmenaquinol <=> Menaquinol. Demethylmenaquinol + S-Adenosyl-L-methionine <=> Menaquinol + S-Adenosyl-L-homocysteine (R09736, EC 2.1.1.163). Catalysed by demethylmenaquinone methyltransferase / 2-methoxy-6-polyprenyl-1,4-benzoquinol methylase: S7S_01635.
3,4-Dihydroxy-L-phenylalanine <=> 4,5-seco-Dopa. 3,4-Dihydroxy-L-phenylalanine + Oxygen <=> 4,5-seco-Dopa (R08836, EC 1.13.11.-). Catalysed by 4,5-DOPA dioxygenase extradiol: S7S_13730.
D-Mannose 6-phosphate <=> D-Mannose 1-phosphate (R01818, EC 5.4.2.8). Catalysed by phosphomannomutase / phosphoglucomutase: S7S_00400, S7S_10425.
Anthraniloyl-CoA <=> 2-Methylquinolin-4-ol. Anthraniloyl-CoA + 2 Malonyl-CoA <=> 2-Methylquinolin-4-ol + 3 CO2 + 3 CoA (R12049, EC 2.3.1.-). Catalysed by acyl carrier protein: S7S_08435.
Indoleglycerol phosphate <=> Indole. Indoleglycerol phosphate <=> Indole + D-Glyceraldehyde 3-phosphate (R02340, EC 4.2.1.20). Catalysed by tryptophan synthase alpha chain: S7S_08245; tryptophan synthase beta chain: S7S_08240.
L-Methionine <=> S-Adenosyl-L-methionine. Orthophosphate + Diphosphate + S-Adenosyl-L-methionine <=> ATP + L-Methionine + H2O (R00177, EC 2.5.1.6). Catalysed by S-adenosylmethionine synthetase: S7S_00750.
L-4-Hydroxyphenylglycine + L-Arginine + L-Serine <=> Nocardicin G. 5 ATP + 3 L-4-Hydroxyphenylglycine + L-Arginine + L-Serine + H2O <=> 5 AMP + 5 Diphosphate + Nocardicin G + L-4-Hydroxyphenylglycyl-L-arginine (R10880). Catalysed by MbtH protein: S7S_05285.
L-Serine <=> O-Acetyl-L-serine. L-Serine + Acetyl-CoA <=> O-Acetyl-L-serine + CoA (R00586, EC 2.3.1.30). Catalysed by serine O-acetyltransferase: S7S_03640.
N6-Hydroxy-L-lysine <=> N6-Acetyl-N6-hydroxy-L-lysine. Acetyl-CoA + N6-Hydroxy-L-lysine <=> CoA + N6-Acetyl-N6-hydroxy-L-lysine (R03168, EC 2.3.1.102). Catalysed by acetyl CoA:N6-hydroxylysine acetyl transferase: S7S_05405.
Prephenate <=> Phenylpyruvate. Prephenate <=> Phenylpyruvate + H2O + CO2 (R01373, EC 4.2.1.51). Catalysed by chorismate mutase / prephenate dehydratase: S7S_10730.
Phenylpyruvate <=> L-Phenylalanine. L-Phenylalanine + 2-Oxoglutarate <=> Phenylpyruvate + L-Glutamate (R00694, EC 2.6.1.1, 2.6.1.9). Catalysed by aspartate aminotransferase: S7S_10405; histidinol-phosphate aminotransferase: S7S_04610, S7S_10725.
L-Arogenate <=> L-Phenylalanine. L-Arogenate <=> L-Phenylalanine + H2O + CO2 (R00691, EC 4.2.1.51). Catalysed by chorismate mutase / prephenate dehydratase: S7S_10730.
L-Glutamate + L-Cysteine => gamma-L-Glutamyl-L-cysteine. ATP + L-Glutamate + L-Cysteine <=> ADP + Orthophosphate + gamma-L-Glutamyl-L-cysteine (R00894, EC 6.3.2.2). Catalysed by glutamate---cysteine ligase: S7S_02110.
L-Histidine => Hercynine. L-Histidine + 3 S-Adenosyl-L-methionine + H+ <=> Hercynine + 3 S-Adenosyl-L-homocysteine (R01169, EC 2.1.1.44). Catalysed by L-histidine Nalpha-methyltransferase: S7S_11815.
